One subsystem of AGORA 1.03 Peptostreptococcus anaerobius DSM 2949, a genome-scale metabolic model of Peptostreptococcus anaerobius DSM 2949: 16 reactions and 17 genes.

reaction | equation | compartment | EC | gene rule | PMID
acetate kinase | acetate + ATP ⇌ Acetyl phosphate + ADP | cytosol | 2.7.2.1, 2.7.2.15 | g.29656.CDS.247 | -
phosphotransacetylase | Acetyl-CoA + phosphate ⇌ Acetyl phosphate + CoA | cytosol | 2.3.1.8 | g.29656.CDS.1823 | -
alcohol dehydrogenase (glycerol) | D-Glyceraldehyde + H+ + NADH ⇌ Glycerol + NAD+ | cytosol | 1.1.1.21, 1.1.1.72 | g.29656.CDS.1006 or g.29656.CDS.1830 | -
alcohol dehydrogenase (butanol) | butanol + NAD+ ⇌ Butanal + H+ + NADH | cytosol | 1.1.1, 1.1.1.- | unknown gene and g.29656.CDS.1536 | -
Lactaldehyde Dehydrogenase | H2O + (S)-lactaldehyde + NAD+ → 2 H+ + (S)-lactate + NADH | cytosol | 1.2.1.22 | g.29656.CDS.950 or g.29656.CDS.824 | -
S lactate acetaldehyde lyase formate forming, irreversible | (S)-lactate → acetaldehyde + Formate | cytosol | - | g.29656.CDS.1563 | -
acetaldehyde dehydrogenase (acetylating) | acetaldehyde + CoA + NAD+ ⇌ Acetyl-CoA + H+ + NADH | cytosol | 1.2.1.10 | g.29656.CDS.1830 | -
Acetyl-CoA:carbon-dioxide ligase (ADP-forming) | Acetyl-CoA + Carboxybiotin-carboxyl-carrier protein → Holocarboxylase (biotin covalent bound to Lys residue of apoC) + Malonyl-CoA | cytosol | - | g.29656.CDS.228 and g.29656.CDS.447 | -
Pyruvate-flavodoxin oxidoreductase (EC 1.2.7.-) | Acetyl-CoA + CO2 + Reduced ferredoxin ⇌ CoA + Oxidized ferredoxin + H+ + pyruvate | cytosol | - | g.29656.CDS.1723 | -
D-Lactate Dehydrogenase | (R)-lactate + NAD+ ⇌ H+ + NADH + pyruvate | cytosol | 1.1.1.28 | g.29656.CDS.1256 or g.29656.CDS.1256 | -
pyruvate formate lyase | CoA + pyruvate → Acetyl-CoA + Formate | cytosol | 2.3.1.54 | g.29656.CDS.155 or g.29656.CDS.61 | -
Malic Enzyme (NADP) | (S)-malate(2-) + NADP+ → CO2 + NADPH + pyruvate | cytosol | 1.1.1.40 | g.29656.CDS.962 | -
D-Lactate dehydrogenase irreversible | 2 Ferricytochrome c + (R)-lactate → 2 Ferrocytochrome C + 2 H+ + pyruvate | cytosol | - | g.29656.CDS.1256 | -
Hydroxyacylglutathione Hydrolase | H2O + (R)-S-lactoylglutathionate(1-) → Reduced glutathione + H+ + (R)-lactate | cytosol | 3.1.2.6 | g.29656.CDS.1441 | -
Lactoylglutathione Lyase | Reduced glutathione + methylglyoxal → (R)-S-lactoylglutathionate(1-) | cytosol | 4.4.1.5 | g.29656.CDS.281 | -
D-lactate dehydrogenase | (R)-lactate + Ubiquinone-8 → pyruvate + Ubiquinol-8 | cytosol | - | g.29656.CDS.1256 | -

Subsystem: Pyruvate metabolism